A KEGG organism pathway
Organism: Pseudomonas chlororaphis subsp. piscium (Prokaryotes > Bacteria > other Gammaproteobacteria > Pseudomonas)
Genes are placed on KEGG's reference pathway by orthology. The organism may not use every step.
Only part of this genome's gene assignments is listed here.

## Reaction sequence 1 (genes listed for only part of it)
Step 1: UDP-glucose => UDP-glucuronate. Reaction R00286.
Step 2: UDP-glucuronate => UDP-L-Ara4O. UDP-glucuronate + NAD+ <=> UDP-L-Ara4O + CO2 + NADH + H+ (R07658, EC 1.1.1.305). Catalysed by UDP-4-amino-4-deoxy-L-arabinose formyltransferase / UDP-glucuronic acid dehydrogenase (UDP-4-keto-hexauronic acid decarboxylating): C4K32_3096.
Step 3: UDP-L-Ara4O => UDP-L-Ara4N. UDP-L-Ara4O + L-Glutamate <=> UDP-L-Ara4N + 2-Oxoglutarate (R07659, EC 2.6.1.87). Catalysed by UDP-4-amino-4-deoxy-L-arabinose-oxoglutarate aminotransferase: C4K32_3098.
Step 4: UDP-L-Ara4N => UDP-L-Ara4FN. 10-Formyltetrahydrofolate + UDP-L-Ara4N <=> Tetrahydrofolate + UDP-L-Ara4FN (R07660, EC 2.1.2.13). Catalysed by UDP-4-amino-4-deoxy-L-arabinose formyltransferase / UDP-glucuronic acid dehydrogenase (UDP-4-keto-hexauronic acid decarboxylating): C4K32_3096.
Step 5: UDP-L-Ara4FN => Undecaprenyl phosphate alpha-L-Ara4FN. UDP-L-Ara4FN + di-trans,poly-cis-Undecaprenyl phosphate <=> Undecaprenyl phosphate alpha-L-Ara4FN + UDP (R07661, EC 2.4.2.53). Catalysed by undecaprenyl-phosphate 4-deoxy-4-formamido-L-arabinose transferase: C4K32_3097.
Step 6: Undecaprenyl phosphate alpha-L-Ara4FN => Undecaprenyl phosphate alpha-L-Ara4N. Undecaprenyl phosphate alpha-L-Ara4FN + H2O <=> Undecaprenyl phosphate alpha-L-Ara4N + Formate (R07662, EC 3.5.1.-). Catalysed by undecaprenyl phosphate-alpha-L-ara4FN deformylase: C4K32_3095.

## Reaction sequence 2
Step 1: D-Ribulose 5-phosphate <=> D-Arabinose 5-phosphate. D-Arabinose 5-phosphate <=> D-Ribulose 5-phosphate (R01530, EC 5.3.1.13). Catalysed by arabinose-5-phosphate isomerase: C4K32_1004.
Step 2: D-Arabinose 5-phosphate => 3-Deoxy-D-manno-octulosonate 8-phosphate. 3-Deoxy-D-manno-octulosonate 8-phosphate + Orthophosphate <=> Phosphoenolpyruvate + D-Arabinose 5-phosphate + H2O (R03254, EC 2.5.1.55). Catalysed by 2-dehydro-3-deoxyphosphooctonate aldolase (KDO 8-P synthase): C4K32_1266.
Step 3: 3-Deoxy-D-manno-octulosonate 8-phosphate => 3-Deoxy-D-manno-octulosonate. 3-Deoxy-D-manno-octulosonate 8-phosphate + H2O <=> 3-Deoxy-D-manno-octulosonate + Orthophosphate (R03350, EC 3.1.3.45). Catalysed by 3-deoxy-D-manno-octulosonate 8-phosphate phosphatase (KDO 8-P phosphatase): C4K32_1003.
Step 4: 3-Deoxy-D-manno-octulosonate => CMP-3-deoxy-D-manno-octulosonate. CTP + 3-Deoxy-D-manno-octulosonate <=> Diphosphate + CMP-3-deoxy-D-manno-octulosonate (R03351, EC 2.7.7.38). Catalysed by 3-deoxy-manno-octulosonate cytidylyltransferase (CMP-KDO synthetase): C4K32_1865.

## Reaction sequence 3
Step 1: GDP-mannose => GDP-4-dehydro-6-deoxy-D-mannose. GDP-mannose <=> GDP-4-dehydro-6-deoxy-D-mannose + H2O (R00888, EC 4.2.1.47). Catalysed by GDPmannose 4,6-dehydratase: C4K32_4480.
Step 2: GDP-4-dehydro-6-deoxy-D-mannose => GDP-6-deoxy-D-talose. GDP-6-deoxy-D-talose + NAD+ <=> GDP-4-dehydro-6-deoxy-D-mannose + NADH + H+ (R03396, EC 1.1.1.135). Catalysed by GDP-6-deoxy-D-talose 4-dehydrogenase: C4K32_4479. Alternatively: GDP-6-deoxy-D-talose + NADP+ <=> GDP-4-dehydro-6-deoxy-D-mannose + NADPH + H+ (R03398, EC 1.1.1.135). Catalysed by GDP-6-deoxy-D-talose 4-dehydrogenase: C4K32_4479.

## Reaction sequence 4 (genes listed for only part of it)
Step 1: D-Glucose 1-phosphate => dTDP-glucose. dTTP + D-Glucose 1-phosphate <=> Diphosphate + dTDP-glucose (R02328, EC 2.7.7.24). Catalysed by glucose-1-phosphate thymidylyltransferase: C4K32_0324.
Step 2: dTDP-glucose => dTDP-4-oxo-6-deoxy-D-glucose. dTDP-glucose <=> dTDP-4-oxo-6-deoxy-D-glucose + H2O (R06513, EC 4.2.1.46). Catalysed by dTDP-glucose 4,6-dehydratase: C4K32_0325.
Step 3: dTDP-4-oxo-6-deoxy-D-glucose => dTDP-4-dehydro-beta-L-rhamnose. Reaction R06514.
Step 4: dTDP-4-dehydro-beta-L-rhamnose => dTDP-L-rhamnose. Reaction R02777.

## Reaction sequence 5
Step 1: UDP-N-acetyl-alpha-D-glucosamine <=> UDP-N-acetyl-D-mannosamine (R00420, EC 5.1.3.14). Catalysed by UDP-N-acetylglucosamine 2-epimerase (non-hydrolysing): C4K32_4483.
Step 2: UDP-N-acetyl-D-mannosamine => UDP-N-acetyl-D-mannosaminouronate. UDP-N-acetyl-D-mannosamine + 2 NAD+ + H2O <=> UDP-N-acetyl-D-mannosaminouronate + 2 NADH + 2 H+ (R03317, EC 1.1.1.336). Catalysed by UDP-N-acetyl-D-mannosaminuronic acid dehydrogenase: C4K32_4482.

## Reaction sequence 6 (genes listed for only part of it)
Step 1: Sedoheptulose 7-phosphate <=> D-glycero-beta-D-manno-Heptose 7-phosphate (R05645, EC 5.3.1.28). Catalysed by D-sedoheptulose 7-phosphate isomerase: C4K32_5163.
Step 2: D-glycero-beta-D-manno-Heptose 7-phosphate => D-glycero-beta-D-manno-Heptose 1,7-bisphosphate. ATP + D-glycero-beta-D-manno-Heptose 7-phosphate <=> ADP + D-glycero-beta-D-manno-Heptose 1,7-bisphosphate (R05646, EC 2.7.1.167). Catalysed by D-beta-D-heptose 7-phosphate kinase / D-beta-D-heptose 1-phosphate adenosyltransferase: C4K32_0536.
Step 3: D-glycero-beta-D-manno-Heptose 1,7-bisphosphate => D-glycero-beta-D-manno-Heptose 1-phosphate. D-glycero-beta-D-manno-Heptose 1,7-bisphosphate + H2O <=> D-glycero-beta-D-manno-Heptose 1-phosphate + Orthophosphate (R05647, EC 3.1.3.82). Catalysed by D-glycero-D-manno-heptose 1,7-bisphosphate phosphatase: C4K32_0011.
Step 4: D-glycero-beta-D-manno-Heptose 1-phosphate => ADP-D-glycero-beta-D-manno-heptose. ATP + D-glycero-beta-D-manno-Heptose 1-phosphate <=> Diphosphate + ADP-D-glycero-beta-D-manno-heptose (R05644, EC 2.7.7.70). Catalysed by D-beta-D-heptose 7-phosphate kinase / D-beta-D-heptose 1-phosphate adenosyltransferase: C4K32_0536.
Step 5: ADP-D-glycero-beta-D-manno-heptose => ADP-L-glycero-beta-D-manno-heptose. Reaction R05176.

## Reaction sequence 7 (genes listed for only part of it)
Step 1: D-Glucose 1-phosphate <=> CDP-glucose. CTP + D-Glucose 1-phosphate <=> Diphosphate + CDP-glucose (R00956, EC 2.7.7.33). Catalysed by glucose-1-phosphate cytidylyltransferase: C4K32_1690.
Step 2: CDP-glucose => CDP-4-dehydro-6-deoxy-D-glucose. CDP-glucose <=> CDP-4-dehydro-6-deoxy-D-glucose + H2O (R02426, EC 4.2.1.45). Catalysed by CDP-glucose 4,6-dehydratase: C4K32_1691.
Step 3: CDP-4-dehydro-6-deoxy-D-glucose => CDP-4-dehydro-3,6-dideoxy-D-glucose. CDP-4-dehydro-3,6-dideoxy-D-glucose + NAD+ + H2O <=> CDP-4-dehydro-6-deoxy-D-glucose + NADH + H+ (R03391, EC 1.17.1.1). Catalysed by CDP-4-dehydro-6-deoxyglucose reductase, E3: C4K32_6044. Alternatively: CDP-4-dehydro-3,6-dideoxy-D-glucose + NADP+ + H2O <=> CDP-4-dehydro-6-deoxy-D-glucose + NADPH + H+ (R03392, EC 1.17.1.1). Catalysed by CDP-4-dehydro-6-deoxyglucose reductase, E3: C4K32_6044.
Step 4: CDP-4-dehydro-3,6-dideoxy-D-glucose => CDP-abequose. Reaction R08711.

## Reaction sequence 8 (genes listed for only part of it)
Step 1: Sedoheptulose 7-phosphate <=> D-glycero-alpha-D-manno-Heptose 7-phosphate (R09769, EC 5.3.1.28). Catalysed by D-sedoheptulose 7-phosphate isomerase: C4K32_5163.
Step 2: D-glycero-alpha-D-manno-Heptose 7-phosphate => D-glycero-alpha-D-manno-Heptose 1,7-bisphosphate. Reaction R09770.
Step 3: D-glycero-alpha-D-manno-Heptose 1,7-bisphosphate => D-glycero-alpha-D-manno-Heptose 1-phosphate. D-glycero-alpha-D-manno-Heptose 1,7-bisphosphate + H2O <=> D-glycero-alpha-D-manno-Heptose 1-phosphate + Orthophosphate (R09771, EC 3.1.3.83). Catalysed by D-glycero-D-manno-heptose 1,7-bisphosphate phosphatase: C4K32_0011.
Step 4: D-glycero-alpha-D-manno-Heptose 1-phosphate => GDP-D-glycero-alpha-D-manno-heptose. Reaction R09772.

## Further reactions
* UDP-N-acetyl-alpha-D-glucosamine => UDP-2-acetamido-2,6-dideoxy-beta-L-arabino-hexos-4-ulose. UDP-N-acetyl-alpha-D-glucosamine <=> UDP-2-acetamido-2,6-dideoxy-beta-L-arabino-hexos-4-ulose + H2O (R09697, EC 4.2.1.115). Catalysed by UDP-N-acetylglucosamine 4,6-dehydratase: C4K32_1698.
* UDP-N-acetyl-alpha-D-glucosamine => UDP-2-acetamido-4-dehydro-2,6-dideoxyglucose. UDP-N-acetyl-alpha-D-glucosamine <=> UDP-2-acetamido-4-dehydro-2,6-dideoxyglucose + H2O (R10266, EC 4.2.1.135). Catalysed by UDP-N-acetylglucosamine 4,6-dehydratase: C4K32_4469.
* D-Mannose 1-phosphate <=> GDP-mannose. GTP + D-Mannose 1-phosphate <=> Diphosphate + GDP-mannose (R00885, EC 2.7.7.13). Catalysed by mannose-1-phosphate guanylyltransferase / mannose-6-phosphate isomerase: C4K32_4481.
* D-Glucose 1-phosphate <=> UDP-glucose. UTP + D-Glucose 1-phosphate <=> Diphosphate + UDP-glucose (R00289, EC 2.7.7.9). Catalysed by UTP--glucose-1-phosphate uridylyltransferase: C4K32_3476.
* N-Acetyl-alpha-D-glucosamine 1-phosphate => UDP-N-acetyl-alpha-D-glucosamine. UTP + N-Acetyl-alpha-D-glucosamine 1-phosphate <=> Diphosphate + UDP-N-acetyl-alpha-D-glucosamine (R00416, EC 2.7.7.23). Catalysed by bifunctional UDP-N-acetylglucosamine pyrophosphorylase / glucosamine-1-phosphate N-acetyltransferase: C4K32_6309.

This pathway is O-Antigen nucleotide sugar biosynthesis - Pseudomonas chlororaphis subsp. piscium.
KEGG pathway pchp00541
Class: Metabolism > Glycan biosynthesis and metabolism

## Modules complete in this genome
* CMP-KDO biosynthesis, ribulose-5P => CMP-KDO (M00063)
* Und-P-alpha-L-Ara4N biosynthesis, UDP-Glc => UDP-L-Ara4FN => Und-P-alpha-L-Ara4N (M00761)
* dTDP-L-Rha biosynthesis, Glc-1P => dTDP-L-Rha (M00793)
* UDP-ManNAcA biosynthesis, UDP-GlcNAc => UDP-ManNAcA (M01014)
* GDP-6-deoxy-Tal biosynthesis, GDP-Man => GDP-6-deoxy-Tal (M01019)
